AGORA2 Salmonella enterica subsp enterica serovar Dublin str CT 02021853: Vitamin A metabolism
Organism: Salmonella enterica subsp enterica serovar Dublin str CT 02021853
4 reactions and 10 genes.

1. Retinol Dehydrogenase (All-Trans), EC 1.1.1.1, 1.1.1.105
   NAD+ + All-trans-Retinol ⇌ H+ + NADH + All-trans-Retinal  (cytosol)
   Genes: WP_000645184.1 or SED_RS07930 or WP_000864924.1 or WP_000152558.1 or SED_RS23405 or SED_RS08865
   Rhea 21287; KEGG R02124; MetaNetX MNXR103439

2. Retinol Isomerase (11-Cis), EC 5.2.1.7
   All-trans-Retinol ⇌ 11-cis-retinol  (cytosol)
   Genes: WP_001216335.1
   MetaNetX MNXR104002

3. Long-Chain-Alcohol O-Fatty-Acyltransferase, EC 2.3.1.75, 2.3.1.76, 2.3.1.135
   Palmitoyl-CoA (n-C16:0CoA) + 11-cis-retinol ⇌ 11-Cis-Retinyl-Palmitate + CoA  (cytosol)
   Genes: WP_000086692.1 or WP_000582938.1 or SED_RS13180
   KEGG R08381

4. Acyl-CoA:retinol O-acyltransferase
   Acyl coenzyme A + All-trans-Retinol ⇌ Retinyl Ester + CoA + H+  (cytosol)
   Genes: SED_RS13180 or WP_000582938.1 or WP_000086692.1

Genes: WP_000086692.1, WP_000582938.1, SED_RS13180, WP_000645184.1, SED_RS07930, WP_000864924.1, WP_000152558.1, SED_RS23405, SED_RS08865, WP_001216335.1